B_ovatus (behzadk/ParaGEM): Membrane Lipid Metabolism
Organism: an organism or community that the file does not name
22 reactions and 11 genes.
The model file names no subsystems; reactions are grouped by the subsystem or pathway that their identifiers have in BiGG, VMH, KEGG or MetaCyc, so a group may be only a fragment of its pathway.

reaction | equation | compartment | EC | gene rule | PMID
ACACT1r: Acetyl-CoA C-acetyltransferase | 2 Acetyl-CoA <=> Acetoacetyl-CoA + CoA | cytosol | 2.3.1.9 | - | -
ACACT4r: Acetyl-CoA C-acyltransferase (octanoyl-CoA) (r) | Acetyl-CoA + Octanoyl-CoA (n-C8:0CoA) <=> 3-Oxodecanoyl-CoA + CoA | cytosol | 2.3.1.9 | - | -
HACD4: 3-hydroxyacyl-CoA dehydrogenase (3-oxodecanoyl-CoA) | 3-Oxodecanoyl-CoA + H+ + NADH <=> (S)-3-Hydroxydecanoyl-CoA + NAD+ | cytosol | 1.1.1.35 | - | -
ECOAH4: 3-hydroxyacyl-CoA dehydratase (3-hydroxydecanoyl-CoA) | (S)-3-Hydroxydecanoyl-CoA <=> Trans-Dec-2-enoyl-CoA + H2O | cytosol | 4.2.1.74 | - | -
ACOAD4f: Acyl-CoA dehydrogenase (decanoyl-CoA) | Decanoyl-CoA (n-C10:0CoA) + FAD <=> Trans-Dec-2-enoyl-CoA + FADH2 | cytosol | 1.3.99.3 | EDO10158_1 | -
ACCOAC: Acetyl-CoA carboxylase | Acetyl-CoA + ATP + Bicarbonate => ADP + H+ + Malonyl-CoA + Phosphate | cytosol | 6.4.1.2 | - | -
MCOATA: Malonyl-CoA-ACP transacylase | Acyl carrier protein + Malonyl-CoA <=> CoA + Malonyl-[acyl-carrier protein] | cytosol | 2.3.1.86 | EDO12028_1 | -
KAS14: Beta-ketoacyl-ACP synthase | Acetyl-ACP + H+ + Malonyl-[acyl-carrier protein] => Acyl carrier protein + Acetoacetyl-ACP + CO2 | cytosol | 2.3.1.86 | EDO12457_1 or EDO13185_1 or EDO13193_1 or EDO13934_1 or EDO14264_1 or (EDO12457_1 and EDO13934_1) | -
ACOATA: Acetyl-CoA ACP transacylase | Acyl carrier protein + Acetyl-CoA <=> Acetyl-ACP + CoA | cytosol | 2.3.1.86 | EDO12457_1 or EDO13185_1 or EDO13193_1 or EDO13934_1 or EDO14264_1 | -
KAS15: Beta-ketoacyl-ACP synthase (2) | Acetyl-CoA + H+ + Malonyl-[acyl-carrier protein] => Acetoacetyl-ACP + CO2 + CoA | cytosol | 2.3.1.180 | EDO12457_1 or EDO13185_1 or EDO13934_1 or EDO14264_1 or (EDO12457_1 and EDO13934_1) | -
KAS16: 3-hydroxy-myristoyl-ACP synthesis | Dodecanoyl-ACP (n-C12:0ACP) + 2 H+ + Malonyl-[acyl-carrier protein] + NADPH => (R)-3-Hydroxytetradecanoyl-[acyl-carrier protein] + Acyl carrier protein + CO2 + NADP+ | cytosol | - | (EDO12457_1 and EDO13194_1) or (EDO13193_1 and EDO13194_1) or (EDO10985_1 and EDO12457_1 and EDO13934_1) or (EDO12457_1 and EDO13091_1 and EDO13934_1) | -
MACPD: Malonyl-ACP decarboxylase | H+ + Malonyl-[acyl-carrier protein] => Acetyl-ACP + CO2 | cytosol | 4.1.1.87 | EDO12457_1 or EDO13185_1 or EDO13193_1 or EDO13934_1 or EDO14264_1 | -
ACOAD1f: Acyl-CoA dehydrogenase (butanoyl-CoA) | Butanoyl-CoA + FAD <=> Crotonoyl-CoA + FADH2 | cytosol | 1.3.99.3 | EDO10158_1 | -
ACOAD2f: Acyl-CoA dehydrogenase (hexanoyl-CoA) | FAD + Hexanoyl-CoA (n-C6:0CoA) <=> FADH2 + Trans-Hex-2-enoyl-CoA | cytosol | 1.3.99.3 | EDO10158_1 | -
ACOAD6f: Acyl-CoA dehydrogenase (tetradecanoyl-CoA) | FAD + Tetradecanoyl-CoA (n-C14:0CoA) <=> FADH2 + Trans-Tetradec-2-enoyl-CoA | cytosol | 1.3.99.3 | EDO10158_1 | -
CTECOAI6: 3-cis-2-trans-enoyl-CoA isomerase | Tetradecenoyl-CoA (n-C14:1CoA) <=> Trans-Tetradec-2-enoyl-CoA | cytosol | 5.3.3.8 | - | -
ACOAD7f: Acyl-CoA dehydrogenase (hexadecanoyl-CoA) | FAD + Palmitoyl-CoA (n-C16:0CoA) <=> FADH2 + Trans-Hexadec-2-enoyl-CoA | cytosol | 1.3.99.3 | EDO10158_1 | -
CTECOAI7: 3-cis-2-trans-enoyl-CoA isomerase | Hexadecenoyl-CoA (n-C16:1CoA) <=> Trans-Hexadec-2-enoyl-CoA | cytosol | 5.3.3.8 | - | -
ACOAD8f: Acyl-CoA dehydrogenase (octadecanoyl-CoA) | FAD + Stearoyl-CoA (n-C18:0CoA) <=> FADH2 + Trans-Octadec-2-enoyl-CoA | cytosol | - | EDO10158_1 | -
CTECOAI8: 3-cis-2-trans-enoyl-CoA isomerase | Octadecenoyl-CoA (n-C18:1CoA) <=> Trans-Octadec-2-enoyl-CoA | cytosol | 5.3.3.8 | - | -
CDAPPA_EC: CDP-Diacylglycerol pyrophostatase (Ecoli) | H2O + 0.02 CDPdiacylglycerol (E coli) => CMP + 2 H+ + 0.02 Phosphatidate (E.coli) | cytosol | - | - | -
DASYN_EC: CDP-Diacylglycerol synthetase (Ecoli) | CTP + H+ + 0.02 Phosphatidate (E.coli) <=> Diphosphate + 0.02 CDPdiacylglycerol (E coli) | cytosol | - | EDO08968_1 | -